Membrane Lipid Metabolism in an organism or community that the file does not name
Subsystem of SRR9220459.asm1 (Gibbons-Lab/2021_microbiome_course_data), a genome-scale metabolic model of an organism or community that the file does not name. It holds 6 reactions and 13 genes.
The model file names no subsystems; reactions are grouped by the subsystem or pathway that their identifiers have in BiGG, VMH, KEGG or MetaCyc, so a group may be only a fragment of its pathway.

reaction | equation | compartment | EC | gene rule | PMID
Acetyl-CoA C-acyltransferase (hexanoyl-CoA) (r) | Acetyl-CoA + Hexanoyl-CoA (n-C6:0CoA) <=> 3-Oxooctanoyl-CoA + CoA | cytosol | 2.3.1.9 | - | -
Acetyl-CoA carboxylase | Acetyl-CoA + ATP + Bicarbonate => ADP + H+ + Malonyl CoA + Phosphate | cytosol | 6.4.1.2 | k141_284_17 or k141_284_18 or k141_61_35 or (k141_212_15 and k141_233_11) or (k141_284_17 and k141_284_18) or (k141_284_17 and k141_61_35) or (k141_284_18 and k141_61_35) or (k141_284_18 and k141_61_35 and k141_61_36) or (k141_61_33 and k141_61_35 and k141_61_36) or (k141_141_29 and k141_284_18 and k141_61_35 and k141_61_36) or (k141_233_9 and k141_284_18 and k141_61_35 and k141_61_36) or (k141_233_9 and k141_61_33 and k141_61_35 and k141_61_36) or (k141_284_18 and k141_61_33 and k141_61_35 and k141_61_36) | -
Malonyl-CoA-ACP transacylase | Acyl carrier protein + Malonyl CoA <=> CoA + Malonyl-[acyl-carrier protein] | cytosol | 2.3.1.-, 2.3.1.0, 2.3.1.39, 2.3.1.85, 2.3.1.86 | k141_61_30 or (k141_140_20 and k141_61_30) or (k141_61_29 and k141_61_30) | -
Acyl-CoA dehydrogenase (tetradecanoyl-CoA) | FAD + Tetradecanoyl-CoA (n-C14:0CoA) <=> FADH2 + Trans-Tetradec-2-enoyl-CoA | cytosol | 1.3.3.6, 1.3.8.7, 1.3.8.8, 1.3.8.9, 1.3.99.-, 1.3.99.3 | - | -
3-cis-2-trans-enoyl-CoA isomerase | Tetradecenoyl-CoA (n-C14:1CoA) <=> Trans-Tetradec-2-enoyl-CoA | cytosol | 5.3.3.8 | - | -
3-hydroxyacyl-CoA dehydrogenase (acetoacetyl-CoA) | Acetoacetyl-CoA + H+ + NADH <=> (S)-3-Hydroxybutanoyl-CoA + NAD+ | cytosol | 1.1.1.35 | k141_65_17 | -